One subsystem of BF (cumbof/muODE), a genome-scale metabolic model of an organism or community that the file does not name: 4 reactions and 1 gene.

- PRPP + Adenine → H+ + AMP + PPi in the cytosol. AMP:diphosphate phospho-D-ribosyltransferase (EC 2.4.2.7), encoded by CR626927_1_106.
- PRPP + Guanine → H+ + PPi + GMP in the cytosol. GMP:diphosphate 5-phospho-alpha-D-ribosyltransferase (EC 2.4.2.22), encoded by CR626927_1_106.
- PRPP + 5-Amino-4-imidazolecarboxyamide → H+ + PPi + AICAR in the cytosol. 1-(5'-Phosphoribosyl)-5-amino-4-imidazolecarboxamide:pyrophosphate phosphoribosyltransferase (EC 2.4.2.7), encoded by CR626927_1_106.
- H+ + PPi + AICAR ⇌ PRPP + C04051 in the cytosol. adenine phosphoribosyltransferase (EC 2.4.2.7), encoded by CR626927_1_106.

Subsystem: adenine and adenosine salvage II